One subsystem of GCA_025147325.1 (dienerlab/2026_strain_course), a genome-scale metabolic model of an organism or community that the file does not name: 7 reactions and 5 genes.

1. D-glucuronate aldose-ketose-isomerase, EC 5.3.1.12
   Glucuronate ⇌ D-Fructuronate  (cytosol)
   Genes: CP102262_1_2322
   KEGG R01482; MetaNetX MNXR100468

2. D-glucuronate aldose-ketose-isomerase, EC 5.3.1.12
   beta-D-Glucuronic acid ⇌ D-Fructuronate  (cytosol)
   Genes: CP102262_1_2322

3. rxn05122, EC 3.2.1.67
   H2O + Digalacturonate → 2 D-Galacturonate  (cytosol)
   Genes: CP102262_1_1156 or CP102262_1_1646 or CP102262_1_35 or CP102262_1_998
   KEGG R07413; MetaNetX MNXR111056

4. D-Galacturonate aldose-ketose-isomerase, EC 5.3.1.12
   D-Galacturonate ⇌ D-Tagaturonate  (cytosol)
   Genes: CP102262_1_2322
   KEGG R01983; MetaNetX MNXR100469

5. D-Galacturonate aldose-ketose-isomerase, EC 5.3.1.12
   galacturonate ⇌ D-Tagaturonate  (cytosol)
   Genes: CP102262_1_2322

6. R07413, EC 3.2.1.67
   H2O + Digalacturonate → 2 galacturonate  (cytosol)
   Genes: CP102262_1_1156 or CP102262_1_1646 or CP102262_1_35 or CP102262_1_998

7. galacturonan 1,4-alpha-galacturonidase, EC 3.2.1.67
   2 H2O + 1-4-alpha-D-galacturonosyl → 3 D-Galacturonate  (cytosol)
   Genes: CP102262_1_1156 or CP102262_1_1646 or CP102262_1_35 or CP102262_1_998

Genes: CP102262_1_2322, CP102262_1_1156, CP102262_1_1646, CP102262_1_35, CP102262_1_998

Subsystem: pectin degradation II